The Consensus Genome-Scale Metabolic Model of Yeast (hongzhonglu/digital_cell_course): Glycolysis / gluconeogenesis
Organism: Saccharomyces cerevisiae S288C
26 reactions and 42 genes.

1. mitochondrial alcohol dehydrogenase (r_0165), EC 1.1.1.1
   acetaldehyde + H+ + NADH => ethanol + NAD  (mitochondrion)
   Genes: ADH4 [YGL256W] or ADH3 [YMR083W]
   Evidence: PMID 12499363

2. aldehyde dehydrogenase (acetylaldehyde, NAD) (r_0174), EC 1.2.1.5
   acetaldehyde + H2O + NAD => acetate + 2 H+ + NADH  (mitochondrion)
   Genes: ALD4 [YOR374W]
   Evidence: PMID 15256563

3. D-fructose 1-phosphate D-glyceraldehyde-3-phosphate-lyase (r_0322), EC 4.1.2.13
   D-fructose 1-phosphate <=> D-glyceraldehyde + dihydroxyacetone phosphate  (cytoplasm)
   Genes: FBA1 [YKL060C]

4. fructose-bisphosphate aldolase (r_0450), EC 4.1.2.13
   D-fructose 1,6-bisphosphate <=> dihydroxyacetone phosphate + glyceraldehyde 3-phosphate  (cytoplasm)
   Genes: FBA1 [YKL060C]
   Evidence: PMID 8435847

5. sedoheptulose 1,7-bisphosphate D-glyceraldehyde-3-phosphate-lyase (r_0990), EC 4.1.2.13
   sedoheptulose 1,7-bisphosphate <=> D-erythrose 4-phosphate + dihydroxyacetone phosphate  (cytoplasm)
   Genes: FBA1 [YKL060C]

6. triose-phosphate isomerase (r_1054), EC 5.3.1.1
   dihydroxyacetone phosphate <=> glyceraldehyde 3-phosphate  (cytoplasm)
   Genes: TPI1 [YDR050C]
   Evidence: PMID 6759603

7. glyceraldehyde-3-phosphate dehydrogenase (r_0486), EC 1.2.1.12
   glyceraldehyde 3-phosphate + NAD + phosphate <=> 1,3-bisphospho-D-glycerate + H+ + NADH  (cytoplasm)
   Genes: TDH3 [YGR192C] or TDH1 [YJL052W] or TDH2 [YJR009C]
   Evidence: PMID 3905788

8. diphosphoglyceromutase (r_0356), EC 5.4.2.11
   1,3-bisphospho-D-glycerate <=> 2,3-bisphospho-D-glyceric acid + H+  (cytoplasm)
   Genes: GPM1 [YKL152C]
   Evidence: PMID 6313356

9. phosphoglycerate kinase (r_0892), EC 2.7.2.3
   1,3-bisphospho-D-glycerate + ADP <=> 3-phosphonato-D-glycerate(3-) + ATP  (cytoplasm)
   Genes: PGK1 [YCR012W]
   Evidence: PMID 6347186

10. phosphoglycerate mutase (r_0893), EC 5.4.2.11
   3-phosphonato-D-glycerate(3-) <=> 2-phospho-D-glyceric acid  (cytoplasm)
   Genes: YOR283W or GPM1 [YKL152C]
   Evidence: PMID 3033435

11. enolase (r_0366), EC 4.2.1.11
   2-phospho-D-glyceric acid <=> H2O + phosphoenolpyruvate  (cytoplasm)
   Genes: ERR2 [YPL281C] or ENO1 [YGR254W] or ENO2 [YHR174W] or ERR3 [YMR323W] or ERR1 [YOR393W]
   Evidence: PMID 7520111

12. pyruvate kinase (r_0962), EC 2.7.1.40
   ADP + H+ + phosphoenolpyruvate => ATP + pyruvate  (cytoplasm)
   Genes: CDC19 [YAL038W] or PYK2 [YOR347C]
   Evidence: PMID 6185493

13. pyruvate decarboxylase (r_0959), EC 4.1.1.-, 4.1.1.1, 4.1.1.43, 4.1.1.74
   H+ + pyruvate => acetaldehyde + CO2  (cytoplasm)
   Genes: PDC6 [YGR087C] or PDC1 [YLR044C] or PDC5 [YLR134W]

14. aldehyde dehydrogenase (acetaldehyde, NADP) (r_0173), EC 1.2.1.4
   acetaldehyde + H2O + NADP(+) => acetate + 2 H+ + NADPH  (cytoplasm)
   Genes: ALD6 [YPL061W]
   Evidence: PMID 15256563

15. pyruvate decarboxylase (acetoin-forming) (r_0960), EC 4.1.1.-, 4.1.1.1, 4.1.1.43, 4.1.1.74
   acetaldehyde + H+ + pyruvate => (R)-acetoin + CO2  (cytoplasm)
   Genes: PDC6 [YGR087C] or PDC1 [YLR044C] or PDC5 [YLR134W]
   Evidence: PMID 12902239

16. alcohol dehydrogenase, (acetaldehyde to ethanol) (r_2115), EC 1.1.1.1
   acetaldehyde + H+ + NADH => ethanol + NAD  (cytoplasm)
   Genes: ADH5 [YBR145W] or ADH1 [YOL086C]
   Evidence: PMID 12499363

17. acetaldehyde dehydrogenase (r_2116), EC 1.2.1.3
   acetaldehyde + H2O + NAD => acetate + 2 H+ + NADH  (cytoplasm)
   Genes: HFD1 [YMR110C] or ALD2 [YMR170C] or ALD5 [YER073W] or ALD4 [YOR374W]
   Note: MetaNetX ID curated (PR #220) | KEGG ID curated (PR #220) | model.S(601,851) curated (PR #222)

18. hexokinase (D-fructose:ATP) (r_0533), EC 2.7.1.1
   ATP + D-fructose => ADP + D-fructose 6-phosphate + H+  (cytoplasm)
   Genes: NGK1 [YLR446W] or HXK1 [YFR053C] or HXK2 [YGL253W]

19. glucose-6-phosphate isomerase (r_0467), EC 5.3.1.9
   D-glucose 6-phosphate <=> D-fructose 6-phosphate  (cytoplasm)
   Genes: PGI1 [YBR196C]
   Evidence: PMID 8435847
   Note: alternative MetaNetX ID MNXR130328 (PR #220)

20. phosphofructokinase (r_0886), EC 2.7.1.11
   ATP + D-fructose 6-phosphate => ADP + D-fructose 1,6-bisphosphate + H+  (cytoplasm)
   Genes: PFK1 [YGR240C] and PFK2 [YMR205C]
   Evidence: PMID 3007939

21. hexokinase (D-glucose:ATP) (r_0534), EC 2.7.1.1, 2.7.1.2
   ATP + D-glucose => ADP + D-glucose 6-phosphate + H+  (cytoplasm)
   Genes: NGK1 [YLR446W] or GLK1 [YCL040W] or HXK1 [YFR053C] or HXK2 [YGL253W] or EMI2 [YDR516C]
   Evidence: PMID 6394965

22. hexokinase (D-mannose:ATP) (r_0535), EC 2.7.1.1
   ATP + D-mannose => ADP + D-mannose 6-phosphate + H+  (cytoplasm)
   Genes: NGK1 [YLR446W] or HXK1 [YFR053C] or HXK2 [YGL253W]

23. pyruvate dehydrogenase (r_0961), EC 1.2.4.1, 1.8.1.4, 2.3.1.12
   CoA + NAD + pyruvate => acetyl-CoA + CO2 + NADH  (mitochondrion)
   Genes: PDB1 [YBR221C] and PDA1 [YER178W] and LPD1 [YFL018C] and PDX1 [YGR193C] and LAT1 [YNL071W]
   Evidence: PMID 8433986

24. alpha-D-Glucose 6-phosphate ketol-isomerase (r_4288), EC 5.1.3.15
   alpha-D-Glucose 6-phosphate <=> beta-D-Glucose 6-phosphate  (cytoplasm)
   Genes: YMR099C
   Note: added after new annotation (PR #142)

25. phosphofructokinase (s7p) (r_0887), EC 2.7.1.11
   ATP + sedoheptulose 7-phosphate => ADP + H+ + sedoheptulose 1,7-bisphosphate  (cytoplasm)
   Genes: PFK1 [YGR240C] and PFK2 [YMR205C]

26. sedoheptulose bisphosphatase (r_2126), EC 3.1.3.37
   H2O + sedoheptulose 1,7-bisphosphate => phosphate + sedoheptulose 7-phosphate  (cytoplasm)
   Genes: SHB17 [YKR043C]
   Evidence: PMID 21663798, 22672422
   Note: model.S(610,855) curated (PR #222)

Genes: ADH4, ADH3, ALD6, ALD4, FBA1, GPM1, ERR2, ENO1, ENO2, ERR3, ERR1, PGI1, TDH3, TDH1, TDH2, NGK1, HXK1, HXK2, GLK1, EMI2, PFK1, PFK2, PGK1, YOR283W, PDC6, PDC1, PDC5, PDB1, PDA1, LPD1, PDX1, LAT1, CDC19, PYK2, TPI1, ADH5, ADH1, HFD1, ALD2, ALD5, SHB17, YMR099C